Purine catabolism in Lactobacillus iners SPIN 1401G
Subsystem of AGORA2 Lactobacillus iners SPIN 1401G, a genome-scale metabolic model of Lactobacillus iners SPIN 1401G, version 2.01. It holds 6 reactions and 10 genes.
Reactions are grouped by the subsystem they have in other AGORA2 strains.

- 5-Hydroxyisourate + H2O <=> 5-Hydroxy-2-oxo-4-ureido-2,5-dihydro-1H-imidazole-5-carboxylate + H+ in the cytoplasm. 5-Hydroxyisourate amidohydrolase, encoded by HMPREF9210_RS00095 or WP_006738009.1.
- Adenosine + H2O => Adenine + D-ribose in the cytoplasm. adenosine hydrolase (EC 3.2.2.8), encoded by HMPREF9210_RS06015 or HMPREF9210_RS05090 or HMPREF9210_RS06200.
- N-Formimidoylglycine <=> 4-Imidazolone + H2O + H+ in the cytoplasm. N-Formiminoglycine hydroxylase, encoded by HMPREF9210_RS05895.
- Guanine + H2O + H+ => Ammonium + Xanthine in the cytoplasm. Guanine Deaminase (EC 3.5.4.3), encoded by HMPREF9210_RS00925.
- H2O + Xanthine <=> 5-Ureido-4-imidazole carboxylate + H+ in the cytoplasm. Xanthine hydrolysis, encoded by HMPREF9210_RS05895.
- 5-Phospho-alpha-D-ribose 1-diphosphate + Xanthine => Diphosphate + Xanthosine 5-phosphate in the cytoplasm. xanthine phosphoribosyltransferase (EC 2.4.2.22, 2.4.2.8), encoded by HMPREF9210_RS02220 or HMPREF9210_RS03520 or WP_006732431.1.

Genes: HMPREF9210_RS00095, WP_006738009.1, HMPREF9210_RS06015, HMPREF9210_RS05090, HMPREF9210_RS06200, HMPREF9210_RS05895, HMPREF9210_RS00925, HMPREF9210_RS02220, HMPREF9210_RS03520, WP_006732431.1